Pathway: Biosynthesis of cofactors - Campylobacter vicugnae
KEGG pathway camz01240
Organism: Campylobacter vicugnae (Prokaryotes > Bacteria > Campylobacterota > Campylobacter)
The steps and any description are KEGG's general ones. This genome's genes are matched to them by orthology.
Class: Pathway map

Heme biosynthesis, plants and bacteria, glutamate => heme (module M00121, complete in this genome):
Step 1: L-Glutamate => L-Glutamyl-tRNA(Glu). tRNA(Glu) + L-Glutamate + ATP <=> L-Glutamyl-tRNA(Glu) + Diphosphate + AMP (R05578, EC 6.1.1.17, 6.1.1.24). Catalysed by glutamyl-tRNA synthetase: gltX2 (CVIC12175_1405); nondiscriminating glutamyl-tRNA synthetase: gltX1 (CVIC12175_0611).
Step 2: L-Glutamyl-tRNA(Glu) => (S)-4-Amino-5-oxopentanoate. L-Glutamyl-tRNA(Glu) + NADPH + H+ <=> (S)-4-Amino-5-oxopentanoate + tRNA(Glu) + NADP+ (R04109, EC 1.2.1.70). Catalysed by glutamyl-tRNA reductase: hemA (CVIC12175_0976).
Step 3: (S)-4-Amino-5-oxopentanoate => 5-Aminolevulinate. 5-Aminolevulinate <=> (S)-4-Amino-5-oxopentanoate (R02272, EC 5.4.3.8). Catalysed by glutamate-1-semialdehyde 2,1-aminomutase: hemL (CVIC12175_0936).
Step 4: 5-Aminolevulinate => Porphobilinogen. 2 5-Aminolevulinate <=> Porphobilinogen + 2 H2O (R00036, EC 4.2.1.24). Catalysed by porphobilinogen synthase: hemB (CVIC12175_0027).
Step 5: Porphobilinogen => Hydroxymethylbilane. 4 Porphobilinogen + H2O <=> Hydroxymethylbilane + 4 Ammonia (R00084, EC 2.5.1.61). Catalysed by hydroxymethylbilane synthase: hemC (CVIC12175_0973).
Step 6: Hydroxymethylbilane => Uroporphyrinogen III. Hydroxymethylbilane <=> Uroporphyrinogen III + H2O (R03165, EC 4.2.1.75). Catalysed by uroporphyrinogen-III synthase: hemD (CVIC12175_0528).
Step 7: Uroporphyrinogen III => Coproporphyrinogen III. Uroporphyrinogen III <=> Coproporphyrinogen III + 4 CO2 (R03197, EC 4.1.1.37). Catalysed by uroporphyrinogen decarboxylase: hemE (CVIC12175_0300).
Step 8: Coproporphyrinogen III => Protoporphyrinogen IX. Coproporphyrinogen III + 2 S-Adenosyl-L-methionine <=> Protoporphyrinogen IX + 2 CO2 + 2 L-Methionine + 2 5'-Deoxyadenosine (R06895, EC 1.3.98.3). Catalysed by oxygen-independent coproporphyrinogen III oxidase: hemN1 (CVIC12175_0024).
Step 9: Protoporphyrinogen IX => Protoporphyrin. Protoporphyrinogen IX + 3 Acceptor <=> Protoporphyrin + 3 Reduced acceptor (R12605, EC 1.3.99.-). Catalysed by protoporphyrinogen IX oxidase: CVIC12175_1435.
Step 10: Protoporphyrin => Heme. Protoporphyrin + Fe2+ <=> Heme + 2 H+ (R00310, EC 4.98.1.1). Catalysed by protoporphyrin/coproporphyrin ferrochelatase: hemH (CVIC12175_1069).

Pimeloyl-ACP biosynthesis, BioC-BioH pathway, malonyl-ACP => pimeloyl-ACP (module M00572, complete in this genome):
Step 1: Malonyl-[acyl-carrier protein] => Malonyl-[acp] methyl ester. S-Adenosyl-L-methionine + Malonyl-[acyl-carrier protein] <=> S-Adenosyl-L-homocysteine + Malonyl-[acp] methyl ester (R09543, EC 2.1.1.197). Catalysed by malonyl-CoA O-methyltransferase: bioC (CVIC12175_0129).
Step 2: Malonyl-[acp] methyl ester => 3-Ketoglutaryl-[acp] methyl ester. Malonyl-[acp] methyl ester + Malonyl-[acyl-carrier protein] <=> 3-Ketoglutaryl-[acp] methyl ester + CO2 + Acyl-carrier protein (R10115, EC 2.3.1.179). Catalysed by 3-oxoacyl-[acyl-carrier-protein] synthase II: fabF (CVIC12175_0392).
Step 3: 3-Ketoglutaryl-[acp] methyl ester => 3-Hydroxyglutaryl-[acp] methyl ester. 3-Ketoglutaryl-[acp] methyl ester + NADPH + H+ <=> 3-Hydroxyglutaryl-[acp] methyl ester + NADP+ (R10116, EC 1.1.1.100). Catalysed by 3-oxoacyl-[acyl-carrier protein] reductase: fabG (CVIC12175_0394).
Step 4: 3-Hydroxyglutaryl-[acp] methyl ester => Enoylglutaryl-[acp] methyl ester. 3-Hydroxyglutaryl-[acp] methyl ester <=> Enoylglutaryl-[acp] methyl ester + H2O (R10117, EC 4.2.1.59). Catalysed by 3-hydroxyacyl-[acyl-carrier-protein] dehydratase: fabZ (CVIC12175_0251).
Step 5: Enoylglutaryl-[acp] methyl ester => Glutaryl-[acp] methyl ester. Enoylglutaryl-[acp] methyl ester + NADPH + H+ <=> Glutaryl-[acp] methyl ester + NADP+ (R10118, EC 1.3.1.10). Catalysed by enoyl-[acyl-carrier protein] reductase I: fabI (CVIC12175_1272).
Step 6: Glutaryl-[acp] methyl ester => 3-Ketopimeloyl-[acp] methyl ester. Glutaryl-[acp] methyl ester + Malonyl-[acyl-carrier protein] <=> 3-Ketopimeloyl-[acp] methyl ester + CO2 + Acyl-carrier protein (R10119, EC 2.3.1.179). Catalysed by 3-oxoacyl-[acyl-carrier-protein] synthase II: fabF.
Step 7: 3-Ketopimeloyl-[acp] methyl ester => 3-Hydroxypimeloyl-[acp] methyl ester. 3-Ketopimeloyl-[acp] methyl ester + NADPH + H+ <=> 3-Hydroxypimeloyl-[acp] methyl ester + NADP+ (R10120, EC 1.1.1.100). Catalysed by 3-oxoacyl-[acyl-carrier protein] reductase: fabG.
Step 8: 3-Hydroxypimeloyl-[acp] methyl ester => Enoylpimeloyl-[acp] methyl ester. 3-Hydroxypimeloyl-[acp] methyl ester <=> Enoylpimeloyl-[acp] methyl ester + H2O (R10121, EC 4.2.1.59). Catalysed by 3-hydroxyacyl-[acyl-carrier-protein] dehydratase: fabZ.
Step 9: Enoylpimeloyl-[acp] methyl ester => Pimeloyl-[acyl-carrier protein] methyl ester. Enoylpimeloyl-[acp] methyl ester + NADPH + H+ <=> Pimeloyl-[acyl-carrier protein] methyl ester + NADP+ (R10122, EC 1.3.1.10). Catalysed by enoyl-[acyl-carrier protein] reductase I: fabI.
Step 10: Pimeloyl-[acyl-carrier protein] methyl ester => Pimeloyl-[acyl-carrier protein]. Pimeloyl-[acyl-carrier protein] methyl ester + H2O <=> Pimeloyl-[acyl-carrier protein] + Methanol (R09725, EC 3.1.1.85). Catalysed by pimeloyl-[acyl-carrier protein] methyl ester esterase: CVIC12175_0128.

Pyrimidine ribonucleotide biosynthesis, UMP => UDP/UTP,CDP/CTP (module M00052, complete in this genome):
Step 1: UMP <=> UDP. ATP + UMP <=> ADP + UDP (R00158, EC 2.7.4.22). Catalysed by uridylate kinase: pyrH (CVIC12175_0576).
Step 2: UDP <=> UTP. ATP + UDP <=> ADP + UTP (R00156, EC 2.7.4.6). Catalysed by nucleoside-diphosphate kinase: ndk (CVIC12175_1376).
Step 3: UTP => CTP. ATP + UTP + Ammonia <=> ADP + Orthophosphate + CTP (R00571, EC 6.3.4.2). Catalysed by CTP synthase: pyrG (CVIC12175_1509). Alternatively: ATP + UTP + L-Glutamine + H2O <=> ADP + Orthophosphate + CTP + L-Glutamate (R00573, EC 6.3.4.2). Catalysed by CTP synthase: pyrG.
Step 4: CTP <=> CDP. ATP + CDP <=> ADP + CTP (R00570, EC 2.7.4.6). Catalysed by nucleoside-diphosphate kinase: ndk.

Coenzyme A biosynthesis, pantothenate => CoA (module M00120, complete in this genome):
Step 1: Pantothenate => D-4'-Phosphopantothenate. ATP + Pantothenate <=> ADP + D-4'-Phosphopantothenate (R03018, EC 2.7.1.33). Catalysed by type III pantothenate kinase: coaX (CVIC12175_0687).
Step 2: D-4'-Phosphopantothenate => (R)-4'-Phosphopantothenoyl-L-cysteine. CTP + D-4'-Phosphopantothenate + L-Cysteine <=> CMP + Diphosphate + (R)-4'-Phosphopantothenoyl-L-cysteine (R04231, EC 6.3.2.5). Catalysed by phosphopantothenoylcysteine decarboxylase / phosphopantothenate---cysteine ligase: dfp (CVIC12175_0914).
Step 3: (R)-4'-Phosphopantothenoyl-L-cysteine => Pantetheine 4'-phosphate. (R)-4'-Phosphopantothenoyl-L-cysteine <=> Pantetheine 4'-phosphate + CO2 (R03269, EC 4.1.1.36). Catalysed by phosphopantothenoylcysteine decarboxylase / phosphopantothenate---cysteine ligase: dfp.
Step 4: Pantetheine 4'-phosphate => Dephospho-CoA. ATP + Pantetheine 4'-phosphate <=> Diphosphate + Dephospho-CoA (R03035, EC 2.7.7.3). Catalysed by pantetheine-phosphate adenylyltransferase: coaD (CVIC12175_0677).
Step 5: Dephospho-CoA => CoA. ATP + Dephospho-CoA <=> ADP + CoA (R00130, EC 2.7.1.24). Catalysed by dephospho-CoA kinase: coaE (CVIC12175_1615).

Biotin biosynthesis, pimeloyl-ACP/CoA => biotin (module M00123, complete in this genome):
Step 1: Pimeloyl-[acyl-carrier protein] => 8-Amino-7-oxononanoate. Pimeloyl-[acyl-carrier protein] + L-Alanine <=> 8-Amino-7-oxononanoate + Acyl-carrier protein + CO2 (R10124, EC 2.3.1.47). Catalysed by 8-amino-7-oxononanoate synthase: bioF (CVIC12175_0127).
Step 2: New starting compound: Pimeloyl-CoA => 8-Amino-7-oxononanoate. Pimeloyl-CoA + L-Alanine <=> 8-Amino-7-oxononanoate + CoA + CO2 (R03210, EC 2.3.1.47). Catalysed by 8-amino-7-oxononanoate synthase: bioF.
Step 3: 8-Amino-7-oxononanoate => 7,8-Diaminononanoate. S-Adenosyl-L-methionine + 8-Amino-7-oxononanoate <=> S-Adenosyl-4-methylthio-2-oxobutanoate + 7,8-Diaminononanoate (R03231, EC 2.6.1.62). Catalysed by adenosylmethionine---8-amino-7-oxononanoate aminotransferase: bioA (CVIC12175_0130).
Step 4: 7,8-Diaminononanoate => Dethiobiotin. ATP + 7,8-Diaminononanoate + CO2 <=> ADP + Orthophosphate + Dethiobiotin (R03182, EC 6.3.3.3). Catalysed by dethiobiotin synthetase: bioD (CVIC12175_0131).
Step 5: Dethiobiotin => Biotin. Dethiobiotin + Sulfur donor + 2 S-Adenosyl-L-methionine + 2 e- + 2 H+ <=> Biotin + 2 L-Methionine + 2 5'-Deoxyadenosine (R01078, EC 2.8.1.6). Catalysed by biotin synthase: bioB (CVIC12175_1596).

Molybdenum cofactor biosynthesis, GTP => molybdenum cofactor (module M00880, complete in this genome):
Step 1: GTP => (8S)-3',8-Cyclo-7,8-dihydroguanosine 5'-triphosphate. GTP + S-Adenosyl-L-methionine + Reduced acceptor <=> (8S)-3',8-Cyclo-7,8-dihydroguanosine 5'-triphosphate + 5'-Deoxyadenosine + L-Methionine + Acceptor (R09394, EC 4.1.99.22). Catalysed by GTP 3',8-cyclase: moaA (CVIC12175_1387).
Step 2: (8S)-3',8-Cyclo-7,8-dihydroguanosine 5'-triphosphate => Precursor Z. (8S)-3',8-Cyclo-7,8-dihydroguanosine 5'-triphosphate + H2O <=> Precursor Z + Diphosphate (R11372, EC 4.6.1.17). Catalysed by cyclic pyranopterin monophosphate synthase: moaC (CVIC12175_0086).
Step 3: Precursor Z => Molybdopterin. Precursor Z + 2 Thiocarboxy-[sulfur-carrier protein] <=> Molybdopterin + 2 Sulfur-carrier protein (R09395, EC 2.8.1.12). Catalysed by molybdopterin synthase catalytic subunit: moaE (CVIC12175_1575).
Step 4: Molybdopterin => Adenylated molybdopterin. ATP + Molybdopterin <=> Diphosphate + Adenylated molybdopterin (R09726, EC 2.7.7.75). Catalysed by molybdopterin adenylyltransferase: mogA (CVIC12175_0777).
Step 5: Adenylated molybdopterin => Molybdoenzyme molybdenum cofactor. Adenylated molybdopterin + Molybdate <=> Molybdoenzyme molybdenum cofactor + AMP + H2O (R09735, EC 2.10.1.1). Catalysed by molybdopterin molybdotransferase: moeA1 (CVIC12175_0680), moeA2 (CVIC12175_1562).

Menaquinone biosynthesis, modified futalosine pathway (module M00931, complete in this genome):
Step 1: Chorismate => 3-[(1-Carboxyvinyl)oxy]benzoate. Chorismate <=> 3-[(1-Carboxyvinyl)oxy]benzoate + H2O (R10666, EC 4.2.1.151). Catalysed by chorismate dehydratase: mqnA2 (CVIC12175_1411).
Step 2: 3-[(1-Carboxyvinyl)oxy]benzoate => 6-Amino-6-deoxyfutalosine. S-Adenosyl-L-methionine + 3-[(1-Carboxyvinyl)oxy]benzoate + H2O <=> 6-Amino-6-deoxyfutalosine + L-Methionine + HCO3- (R10667, EC 2.5.1.120). Catalysed by aminodeoxyfutalosine synthase: CVIC12175_0662.
Step 3: 6-Amino-6-deoxyfutalosine => Dehypoxanthine futalosine. 6-Amino-6-deoxyfutalosine + H2O <=> Dehypoxanthine futalosine + Adenine (R10668, EC 3.2.2.30). Catalysed by adenosylhomocysteine/aminodeoxyfutalosine nucleosidase: pfs (CVIC12175_0357).
Step 4: Dehypoxanthine futalosine => Cyclic dehypoxanthine futalosine. Dehypoxanthine futalosine + S-Adenosyl-L-methionine <=> Cyclic dehypoxanthine futalosine + 5'-Deoxyadenosine + L-Methionine (R08588, EC 1.21.98.1). Catalysed by cyclic dehypoxanthinyl futalosine synthase: mqnC (CVIC12175_0647).
Step 5: Cyclic dehypoxanthine futalosine => 1,4-Dihydroxy-6-naphthoate. Cyclic dehypoxanthine futalosine <=> 1,4-Dihydroxy-6-naphthoate + Glycerone (R08589, EC 4.1.99.29). Catalysed by 5,8-dihydroxy-2-naphthoate synthase: mqnD (CVIC12175_1582).

Adenine ribonucleotide biosynthesis, IMP => ADP,ATP (module M00049, complete in this genome):
Step 1: IMP => N6-(1,2-Dicarboxyethyl)-AMP. GTP + IMP + L-Aspartate <=> GDP + Orthophosphate + N6-(1,2-Dicarboxyethyl)-AMP (R01135, EC 6.3.4.4). Catalysed by adenylosuccinate synthase: purA (CVIC12175_1216).
Step 2: N6-(1,2-Dicarboxyethyl)-AMP => AMP. N6-(1,2-Dicarboxyethyl)-AMP <=> Fumarate + AMP (R01083, EC 4.3.2.2). Catalysed by adenylosuccinate lyase: purB (CVIC12175_1651).
Step 3: AMP => ADP. ATP + AMP <=> 2 ADP (R00127, EC 2.7.4.3). Catalysed by adenylate kinase: adk (CVIC12175_1020).
Step 4: ADP => ATP. ATP + NDP <=> ADP + Nucleoside triphosphate (R00331, EC 2.7.4.6). Catalysed by nucleoside-diphosphate kinase: ndk.

Riboflavin biosynthesis, plants and bacteria, GTP => riboflavin/FMN/FAD (module M00125, partly present):
Step 1: GTP => 2,5-Diamino-6-(5-phospho-D-ribosylamino)pyrimidin-4(3H)-one. GTP + 4 H2O <=> Formate + 2,5-Diamino-6-(5-phospho-D-ribosylamino)pyrimidin-4(3H)-one + 2 Orthophosphate (R00425, EC 3.5.4.25). Catalysed by GTP cyclohydrolase II: ribA (CVIC12175_0028); 3,4-dihydroxy 2-butanone 4-phosphate synthase / GTP cyclohydrolase II: ribAB (CVIC12175_0782).
Step 2: 2,5-Diamino-6-(5-phospho-D-ribosylamino)pyrimidin-4(3H)-one => 5-Amino-6-(5'-phosphoribosylamino)uracil. 2,5-Diamino-6-(5-phospho-D-ribosylamino)pyrimidin-4(3H)-one + H2O <=> 5-Amino-6-(5'-phosphoribosylamino)uracil + Ammonia (R03459, EC 3.5.4.26). Catalysed by diaminohydroxyphosphoribosylaminopyrimidine deaminase / 5-amino-6-(5-phosphoribosylamino)uracil reductase: ribD (CVIC12175_1356).
Step 3: 5-Amino-6-(5'-phosphoribosylamino)uracil => 5-Amino-6-(5'-phospho-D-ribitylamino)uracil. 5-Amino-6-(5'-phospho-D-ribitylamino)uracil + NADP+ <=> 5-Amino-6-(5'-phosphoribosylamino)uracil + NADPH + H+ (R03458, EC 1.1.1.193). Catalysed by diaminohydroxyphosphoribosylaminopyrimidine deaminase / 5-amino-6-(5-phosphoribosylamino)uracil reductase: ribD.
Step 4: 5-Amino-6-(5'-phospho-D-ribitylamino)uracil => 5-Amino-6-(1-D-ribitylamino)uracil. Reaction R07280. No gene is listed for this step.
Step 5: New starting compound: D-Ribulose 5-phosphate => L-3,4-Dihydroxybutan-2-one 4-phosphate. D-Ribulose 5-phosphate <=> L-3,4-Dihydroxybutan-2-one 4-phosphate + Formate (R07281, EC 4.1.99.12). Catalysed by 3,4-dihydroxy 2-butanone 4-phosphate synthase / GTP cyclohydrolase II: ribAB.
Step 6: 5-Amino-6-(1-D-ribitylamino)uracil + L-3,4-Dihydroxybutan-2-one 4-phosphate => 6,7-Dimethyl-8-(D-ribityl)lumazine. 5-Amino-6-(1-D-ribitylamino)uracil + L-3,4-Dihydroxybutan-2-one 4-phosphate <=> 6,7-Dimethyl-8-(D-ribityl)lumazine + 2 H2O + Orthophosphate (R04457, EC 2.5.1.78). Catalysed by 6,7-dimethyl-8-ribityllumazine synthase: ribH (CVIC12175_1189).
Step 7: 6,7-Dimethyl-8-(D-ribityl)lumazine => Riboflavin. 2 6,7-Dimethyl-8-(D-ribityl)lumazine <=> Riboflavin + 5-Amino-6-(1-D-ribitylamino)uracil (R00066, EC 2.5.1.9). Catalysed by riboflavin synthase: ribE (CVIC12175_1325).
Step 8: Riboflavin => FMN. ATP + Riboflavin <=> ADP + FMN (R00549, EC 2.7.1.26). Catalysed by riboflavin kinase / FMN adenylyltransferase: ribF (CVIC12175_0863).
Step 9: FMN => FAD. ATP + FMN <=> Diphosphate + FAD (R00161, EC 2.7.7.2). Catalysed by riboflavin kinase / FMN adenylyltransferase: ribF.

Thiamine biosynthesis, prokaryotes, AIR (+ DXP/tyrosine) => TMP/TPP (module M00127, partly present):
Step 1: Sulfur-carrier protein => Adenylyl-[sulfur-carrier protein]. Sulfur-carrier protein + ATP <=> Adenylyl-[sulfur-carrier protein] + Diphosphate (R07459, EC 2.7.7.73). Catalysed by sulfur carrier protein ThiS adenylyltransferase: thiF (CVIC12175_0608).
Step 2: Adenylyl-[sulfur-carrier protein] => Thiocarboxy-[sulfur-carrier protein]. Reaction R07461. No gene is listed for this step.
Step 3: New starting compound: L-Tyrosine => Iminoglycine. L-Tyrosine + S-Adenosyl-L-methionine + Reduced acceptor <=> Iminoglycine + 4-Cresol + 5'-Deoxyadenosine + L-Methionine + Acceptor (R10246, EC 4.1.99.19). Catalysed by 2-iminoacetate synthase: thiH (CVIC12175_0606).
Step 4: 1-Deoxy-D-xylulose 5-phosphate + Iminoglycine + Thiocarboxy-[sulfur-carrier protein] => 2-[(2R,5Z)-2-Carboxy-4-methylthiazol-5(2H)-ylidene]ethyl phosphate. 1-Deoxy-D-xylulose 5-phosphate + Iminoglycine + Thiocarboxy-[sulfur-carrier protein] <=> 2-[(2R,5Z)-2-Carboxy-4-methylthiazol-5(2H)-ylidene]ethyl phosphate + Sulfur-carrier protein + 2 H2O (R10247, EC 2.8.1.10). Catalysed by thiazole synthase: thiG (CVIC12175_0607).
Step 5: 2-[(2R,5Z)-2-Carboxy-4-methylthiazol-5(2H)-ylidene]ethyl phosphate => 2-(2-Carboxy-4-methylthiazol-5-yl)ethyl phosphate. Reaction R09977. No gene is listed for this step.
Step 6: New starting compound: Aminoimidazole ribotide => 4-Amino-2-methyl-5-(phosphooxymethyl)pyrimidine. Aminoimidazole ribotide + S-Adenosyl-L-methionine <=> 4-Amino-2-methyl-5-(phosphooxymethyl)pyrimidine + 5'-Deoxyadenosine + L-Methionine + Formate + CO (R03472, EC 4.1.99.17). Catalysed by phosphomethylpyrimidine synthase: thiC (CVIC12175_1629).
Step 7: 4-Amino-2-methyl-5-(phosphooxymethyl)pyrimidine => 4-Amino-5-hydroxymethyl-2-methylpyrimidine diphosphate. ATP + 4-Amino-2-methyl-5-(phosphooxymethyl)pyrimidine <=> ADP + 4-Amino-5-hydroxymethyl-2-methylpyrimidine diphosphate (R04509, EC 2.7.4.7). Catalysed by hydroxymethylpyrimidine/phosphomethylpyrimidine kinase: thiD (CVIC12175_1060).
Step 8: 4-Amino-5-hydroxymethyl-2-methylpyrimidine diphosphate + 2-(2-Carboxy-4-methylthiazol-5-yl)ethyl phosphate => Thiamin monophosphate. 4-Amino-5-hydroxymethyl-2-methylpyrimidine diphosphate + 2-(2-Carboxy-4-methylthiazol-5-yl)ethyl phosphate <=> Thiamin monophosphate + Diphosphate + CO2 (R10712, EC 2.5.1.3). Catalysed by thiamine-phosphate pyrophosphorylase: thiE (CVIC12175_0530), CVIC12175_0899.
Step 9: Thiamin monophosphate => Thiamin diphosphate. ATP + Thiamin monophosphate <=> ADP + Thiamin diphosphate (R00617, EC 2.7.4.16). Catalysed by thiamine-monophosphate kinase: thiL (CVIC12175_0595).

De novo pyrimidine biosynthesis, glutamine (+ PRPP) => UMP (module M00051, partly present):
Step 1: L-Glutamine => Carbamoyl phosphate. 2 ATP + L-Glutamine + HCO3- + H2O <=> 2 ADP + Orthophosphate + L-Glutamate + Carbamoyl phosphate (R00575, EC 6.3.5.5). Catalysed by carbamoyl-phosphate synthase large subunit: carB (CVIC12175_0256); carbamoyl-phosphate synthase small subunit: carA (CVIC12175_1212).
Step 2: Carbamoyl phosphate => N-Carbamoyl-L-aspartate. Carbamoyl phosphate + L-Aspartate <=> Orthophosphate + N-Carbamoyl-L-aspartate (R01397, EC 2.1.3.2). Catalysed by aspartate carbamoyltransferase catalytic subunit: pyrB (CVIC12175_0277).
Step 3: N-Carbamoyl-L-aspartate => (S)-Dihydroorotate. (S)-Dihydroorotate + H2O <=> N-Carbamoyl-L-aspartate (R01993, EC 3.5.2.3). Catalysed by dihydroorotase: pyrC2 (CVIC12175_0276).
Step 4: (S)-Dihydroorotate => Orotate. (S)-Dihydroorotate + Quinone <=> Orotate + Hydroquinone (R01868, EC 1.3.5.2). Catalysed by dihydroorotate dehydrogenase: pyrD (CVIC12175_0886).
Step 5: Orotate + 5-Phospho-alpha-D-ribose 1-diphosphate => Orotidine 5'-phosphate. Orotidine 5'-phosphate + Diphosphate <=> Orotate + 5-Phospho-alpha-D-ribose 1-diphosphate (R01870, EC 2.4.2.10). Catalysed by orotate phosphoribosyltransferase: pyrE (CVIC12175_1529).
Step 6: Orotidine 5'-phosphate => UMP. Orotidine 5'-phosphate <=> UMP + CO2 (R00965, EC 4.1.1.23). Catalysed by orotidine-5'-phosphate decarboxylase: pyrF (CVIC12175_1187).

Pantothenate biosynthesis, valine/L-aspartate => pantothenate (module M00119, partly present):
Step 1: L-Valine <=> 3-Methyl-2-oxobutanoic acid. L-Valine + 2-Oxoglutarate <=> 3-Methyl-2-oxobutanoic acid + L-Glutamate (R01214, EC 2.6.1.42). Catalysed by branched-chain amino acid aminotransferase: ilvE (CVIC12175_0247).
Step 2: 3-Methyl-2-oxobutanoic acid => 2-Dehydropantoate. 5,10-Methylenetetrahydrofolate + 3-Methyl-2-oxobutanoic acid + H2O <=> Tetrahydrofolate + 2-Dehydropantoate (R01226, EC 2.1.2.11). Catalysed by 3-methyl-2-oxobutanoate hydroxymethyltransferase: panB (CVIC12175_0435).
Step 3: 2-Dehydropantoate => (R)-Pantoate. Reaction R02472. No gene is listed for this step.
Step 4: New starting compound: L-Aspartate => beta-Alanine. L-Aspartate <=> beta-Alanine + CO2 (R00489, EC 4.1.1.11). Catalysed by aspartate 1-decarboxylase: panD (CVIC12175_0080).
Step 5: (R)-Pantoate + beta-Alanine => Pantothenate. ATP + (R)-Pantoate + beta-Alanine <=> AMP + Diphosphate + Pantothenate (R02473, EC 6.3.2.1). Catalysed by pantoate--beta-alanine ligase: panC (CVIC12175_0385).

Pyridoxal phosphate biosynthesis, erythrose-4P => pyridoxal-P (module M00124, partly present):
Step 1: D-Erythrose 4-phosphate <=> 4-Phospho-D-erythronate. Reaction R01825. No gene is listed for this step.
Step 2: 4-Phospho-D-erythronate <=> 2-Oxo-3-hydroxy-4-phosphobutanoate. Reaction R04210. No gene is listed for this step.
Step 3: 2-Oxo-3-hydroxy-4-phosphobutanoate <=> O-Phospho-4-hydroxy-L-threonine. O-Phospho-4-hydroxy-L-threonine + 2-Oxoglutarate <=> 2-Oxo-3-hydroxy-4-phosphobutanoate + L-Glutamate (R05085, EC 2.6.1.52). Catalysed by phosphoserine aminotransferase: serC (CVIC12175_1294).
Step 4: O-Phospho-4-hydroxy-L-threonine => 2-Amino-3-oxo-4-phosphonooxybutyrate. O-Phospho-4-hydroxy-L-threonine + NAD+ <=> 2-Amino-3-oxo-4-phosphonooxybutyrate + NADH + H+ (R05681, EC 1.1.1.262). Catalysed by 4-hydroxythreonine-4-phosphate dehydrogenase: pdxA (CVIC12175_0983).
Step 5: 2-Amino-3-oxo-4-phosphonooxybutyrate => 3-Amino-2-oxopropyl phosphate. 2-Amino-3-oxo-4-phosphonooxybutyrate <=> 3-Amino-2-oxopropyl phosphate + CO2 (R07406, EC 1.1.1.262). Catalysed by 4-hydroxythreonine-4-phosphate dehydrogenase: pdxA.
Step 6: 3-Amino-2-oxopropyl phosphate => Pyridoxine phosphate. 3-Amino-2-oxopropyl phosphate + 1-Deoxy-D-xylulose 5-phosphate <=> Pyridoxine phosphate + Orthophosphate + 2 H2O (R05838, EC 2.6.99.2). Catalysed by pyridoxine 5-phosphate synthase: pdxJ (CVIC12175_0984).
Step 7: Pyridoxine phosphate => Pyridoxal phosphate. Reaction R00278. No gene is listed for this step.

C1-unit interconversion, prokaryotes (module M00140, partly present):
Step 1: Tetrahydrofolate => 5,10-Methylenetetrahydrofolate. 5,10-Methylenetetrahydrofolate + Glycine + H2O <=> Tetrahydrofolate + L-Serine (R00945, EC 2.1.2.1). Catalysed by glycine hydroxymethyltransferase: glyA (CVIC12175_0696).
Step 2: 5,10-Methylenetetrahydrofolate <=> 5,10-Methenyltetrahydrofolate. 5,10-Methylenetetrahydrofolate + NADP+ <=> 5,10-Methenyltetrahydrofolate + NADPH (R01220, EC 1.5.1.5). Catalysed by methylenetetrahydrofolate dehydrogenase (NADP+) / methenyltetrahydrofolate cyclohydrolase: folD (CVIC12175_0934).
Step 3: 5,10-Methenyltetrahydrofolate <=> 10-Formyltetrahydrofolate. 5,10-Methenyltetrahydrofolate + H2O <=> 10-Formyltetrahydrofolate + H+ (R01655, EC 3.5.4.9). Catalysed by methylenetetrahydrofolate dehydrogenase (NADP+) / methenyltetrahydrofolate cyclohydrolase: folD.
Step 4: 10-Formyltetrahydrofolate => Tetrahydrofolate. Reaction R00943. No gene is listed for this step.

Further reactions:
* Demethylmenaquinol => Menaquinol. Demethylmenaquinol + S-Adenosyl-L-methionine <=> Menaquinol + S-Adenosyl-L-homocysteine (R09736, EC 2.1.1.163). Catalysed by demethylmenaquinone methyltransferase / 2-methoxy-6-polyprenyl-1,4-benzoquinol methylase: ubiE (CVIC12175_1296).
* 4-Hydroxybenzoate + all-trans-Polyprenyl diphosphate => 4-Hydroxy-3-polyprenylbenzoate. all-trans-Polyprenyl diphosphate + 4-Hydroxybenzoate <=> 4-Hydroxy-3-polyprenylbenzoate + Diphosphate (R05000, EC 2.5.1.39). Catalysed by 4-hydroxybenzoate polyprenyltransferase: ubiA (CVIC12175_1390).
* 4-Hydroxy-3-polyprenylbenzoate => 2-Polyprenylphenol. 2-Polyprenylphenol + CO2 <=> 4-Hydroxy-3-polyprenylbenzoate (R04985, EC 4.1.1.98). Catalysed by 4-hydroxy-3-polyprenylbenzoate decarboxylase: menA (CVIC12175_1178); flavin prenyltransferase: ubiX (CVIC12175_0111).
* 2-Methoxy-6-all-trans-polyprenyl-1,4-benzoquinol => 5-Methoxy-2-methyl-3-(all-trans-polyprenyl)benzene-1,4-diol. S-Adenosyl-L-methionine + 2-Methoxy-6-all-trans-polyprenyl-1,4-benzoquinol <=> S-Adenosyl-L-homocysteine + 5-Methoxy-2-methyl-3-(all-trans-polyprenyl)benzene-1,4-diol (R09737, EC 2.1.1.201). Catalysed by demethylmenaquinone methyltransferase / 2-methoxy-6-polyprenyl-1,4-benzoquinol methylase: ubiE.
* Coproporphyrin III => Fe-coproporphyrin III. Fe-coproporphyrin III + 2 H+ <=> Coproporphyrin III + Fe2+ (R11329, EC 4.99.1.9). Catalysed by protoporphyrin/coproporphyrin ferrochelatase: hemH.
* Nicotinate D-ribonucleotide => Deamino-NAD+. ATP + Nicotinate D-ribonucleotide <=> Diphosphate + Deamino-NAD+ (R03005, EC 2.7.7.18). Catalysed by nicotinate-nucleotide adenylyltransferase: nadD (CVIC12175_1268).
* Deamino-NAD+ => NAD+. ATP + Deamino-NAD+ + Ammonia <=> AMP + Diphosphate + NAD+ (R00189, EC 6.3.1.5). Catalysed by NAD+ synthase: nadE (CVIC12175_0743).
* 6-(Hydroxymethyl)-7,8-dihydropterin => Dihydropteroate. 6-(Hydroxymethyl)-7,8-dihydropterin + 4-Aminobenzoate <=> Dihydropteroate + H2O (R03066, EC 2.5.1.15). Catalysed by dihydropteroate synthase: folP (CVIC12175_0866).
* 6-Hydroxymethyl-7,8-dihydropterin diphosphate => Dihydropteroate. 6-Hydroxymethyl-7,8-dihydropterin diphosphate + 4-Aminobenzoate <=> Diphosphate + Dihydropteroate (R03067, EC 2.5.1.15). Catalysed by dihydropteroate synthase: folP.
* Dihydropteroate => Dihydrofolate. ATP + Dihydropteroate + L-Glutamate <=> ADP + Orthophosphate + Dihydrofolate (R02237, EC 6.3.2.12, 6.3.2.17). Catalysed by dihydrofolate synthase / folylpolyglutamate synthase: folC (CVIC12175_0510).
* D-Glucose 1-phosphate => UDP-glucose. UTP + D-Glucose 1-phosphate <=> Diphosphate + UDP-glucose (R00289, EC 2.7.7.9). Catalysed by UTP--glucose-1-phosphate uridylyltransferase: galU (CVIC12175_0589).
* 6-Amino-6-deoxyfutalosine => Futalosine. 6-Amino-6-deoxyfutalosine + H2O <=> Futalosine + Ammonia (R10695, EC 3.5.4.40). Catalysed by aminodeoxyfutalosine deaminase: CVIC12175_0306.
* 8-Amino-7-(carboxyamino)nonanoate => Dethiobiotin. 8-Amino-7-(carboxyamino)nonanoate + ATP <=> Dethiobiotin + ADP + Orthophosphate (R12934, EC 6.3.3.3). Catalysed by dethiobiotin synthetase: bioD.
* Chorismate => 4-Amino-4-deoxychorismate. Chorismate + L-Glutamine <=> 4-Amino-4-deoxychorismate + L-Glutamate (R01716, EC 2.6.1.85). Catalysed by para-aminobenzoate synthetase component II: pabA (CVIC12175_1631); para-aminobenzoate synthetase / 4-amino-4-deoxychorismate lyase: pabBC (CVIC12175_1632).
* 4-Amino-4-deoxychorismate => 4-Aminobenzoate. 4-Amino-4-deoxychorismate <=> 4-Aminobenzoate + Pyruvate (R05553, EC 4.1.3.38). Catalysed by para-aminobenzoate synthetase / 4-amino-4-deoxychorismate lyase: pabBC.
* GTP => 7,8-Dihydroneopterin 3'-triphosphate. GTP + H2O <=> 7,8-Dihydroneopterin 3'-triphosphate + Formate (R00424, EC 3.5.4.16). Catalysed by GTP cyclohydrolase IA: folE (CVIC12175_1547); GTP cyclohydrolase I: CVIC12175_0815.
* 7,8-Dihydroneopterin 3'-triphosphate => 6-Pyruvoyltetrahydropterin. 7,8-Dihydroneopterin 3'-triphosphate <=> 6-Pyruvoyltetrahydropterin + Triphosphate (R04286, EC 4.2.3.12). Catalysed by 6-pyruvoyltetrahydropterin/6-carboxytetrahydropterin synthase: queD (CVIC12175_1385).
* 4-Methyl-5-(2-phosphooxyethyl)thiazole + 4-Amino-5-hydroxymethyl-2-methylpyrimidine diphosphate => Thiamin monophosphate. 4-Amino-5-hydroxymethyl-2-methylpyrimidine diphosphate + 4-Methyl-5-(2-phosphooxyethyl)thiazole <=> Diphosphate + Thiamin monophosphate (R03223, EC 2.5.1.3). Catalysed by thiamine-phosphate pyrophosphorylase: thiE, CVIC12175_0899.
* NAD+ => NADP+. ATP + NAD+ <=> ADP + NADP+ (R00104, EC 2.7.1.23). Catalysed by NAD+ kinase: ppnK (CVIC12175_1018).
* Tetrahydrofolate <=> THF-L-glutamate. ATP + Tetrahydrofolate + L-Glutamate <=> ADP + Orthophosphate + THF-L-glutamate (R00942, EC 6.3.2.17). Catalysed by dihydrofolate synthase / folylpolyglutamate synthase: folC.
* 4-Amino-5-hydroxymethyl-2-methylpyrimidine => 4-Amino-2-methyl-5-(phosphooxymethyl)pyrimidine. ATP + 4-Amino-5-hydroxymethyl-2-methylpyrimidine <=> ADP + 4-Amino-2-methyl-5-(phosphooxymethyl)pyrimidine (R03471, EC 2.7.1.49). Catalysed by hydroxymethylpyrimidine/phosphomethylpyrimidine kinase: thiD.
* L-Methionine => S-Adenosyl-L-methionine. Orthophosphate + Diphosphate + S-Adenosyl-L-methionine <=> ATP + L-Methionine + H2O (R00177, EC 2.5.1.6). Catalysed by S-adenosylmethionine synthetase: metK (CVIC12175_0795).
* L-Cysteine => [Enzyme]-S-sulfanylcysteine. [Enzyme]-cysteine + L-Cysteine <=> [Enzyme]-S-sulfanylcysteine + L-Alanine (R07460, EC 2.8.1.7). Catalysed by cysteine desulfurase: iscS (CVIC12175_1584).
* THF-polyglutamate <=> THF-polyglutamate. ATP + THF-polyglutamate(n) + L-Glutamate <=> ADP + Orthophosphate + THF-polyglutamate(n+1) (R04241, EC 6.3.2.17). Catalysed by dihydrofolate synthase / folylpolyglutamate synthase: folC.

Other genes on the map:
* folK (CVIC12175_0309): 6-hydroxymethyl-7,8-dihydropterin pyrophosphokinase [K00950; EC 2.7.6.3]

Modules complete in this genome:
* Adenine ribonucleotide biosynthesis, IMP => ADP,ATP (M00049)
* Pyrimidine ribonucleotide biosynthesis, UMP => UDP/UTP,CDP/CTP (M00052)
* Coenzyme A biosynthesis, pantothenate => CoA (M00120)
* Heme biosynthesis, plants and bacteria, glutamate => heme (M00121)
* Biotin biosynthesis, pimeloyl-ACP/CoA => biotin (M00123)
* Pimeloyl-ACP biosynthesis, BioC-BioH pathway, malonyl-ACP => pimeloyl-ACP (M00572)
* Molybdenum cofactor biosynthesis, GTP => molybdenum cofactor (M00880)
* Menaquinone biosynthesis, modified futalosine pathway (M00931)
